Biosynthesis of 12-, 14- and 16-membered macrolides in Legionella steelei
Subsystem of 947033.5 (emmamglass/ProbioticsAndWomensHealth), a genome-scale metabolic model of Legionella steelei. It holds 5 reactions and 5 genes.
The model file names no subsystems; reactions are grouped by the subsystem or pathway that their identifiers have in BiGG, VMH, KEGG or MetaCyc, so a group may be only a fragment of its pathway.
Identifiers like sen:SACE_0724 are KEGG genes, often of other species, which seem to stand in for this genome's matching genes.

1. Propanoyl-Coa:(2S)-Methylmalonyl-Coa Malonyltransferase (Cyclizing) (rxn14196_c), EC 2.3.1.94
   Propionyl-CoA + 6 Methylmalonyl-CoA + 6 NADPH + 12 H+ → 6-Deoxyerythronolide B + H2O + 6 NADP + 7 CoA + 6 CO2  (cytosol)
   Genes: sen:SACE_0724 or sen:SACE_0721 or ag:AAG13917

2. R06483 (rxn15629_c)
   Isobutyryl-CoA + 9 NADPH + 21 H+ + 7 Malonyl-CoA + 5 L-methylmalonyl-CoA ⇌ 6,8a-Seco-6,8a-deoxy-5-oxoavermectin ''1b'' aglycone + 6 H2O + 9 NADP + 13 CoA + 12 CO2  (cytosol)
   Genes: sma:SAVERM_939 or sma:SAVERM_943

3. R06482 (rxn15627_c)
   9 NADPH + 21 H+ + 7 Malonyl-CoA + Isobutyryl-CoA + 5 L-methylmalonyl-CoA ⇌ 6,8a-Seco-6,8a-deoxy-5-oxoavermectin ''2b'' aglycone + 5 H2O + 9 NADP + 13 CoA + 12 CO2  (cytosol)
   Genes: sma:SAVERM_939 or sma:SAVERM_943

4. R06480 (rxn15623_c)
   2-Methylbutyryl-CoA + 9 NADPH + 21 H+ + 7 Malonyl-CoA + 5 L-methylmalonyl-CoA ⇌ 6,8a-Seco-6,8a-deoxy-5-oxoavermectin ''2a'' aglycone + 5 H2O + 9 NADP + 13 CoA + 12 CO2  (cytosol)
   Genes: sma:SAVERM_939 or sma:SAVERM_943

5. R06481 (rxn15625_c)
   9 NADPH + 21 H+ + 7 Malonyl-CoA + 2-Methylbutyryl-CoA + 5 L-methylmalonyl-CoA ⇌ 6,8a-Seco-6,8a-deoxy-5-oxoavermectin ''1a'' aglycone + 6 H2O + 9 NADP + 13 CoA + 12 CO2  (cytosol)
   Genes: sma:SAVERM_939 or sma:SAVERM_943

Genes: sen:SACE_0724, sen:SACE_0721, ag:AAG13917, sma:SAVERM_939, sma:SAVERM_943